Cardiolipin Biosynthesis CL(14:0/22:6(4Z,7Z,10Z,13Z,16Z,19Z)/22:5(7Z,10Z,13Z,16Z,19Z)/18:2(9Z,12Z)) (SMP0221506)

Organism: Homo sapiens
Category: Metabolite Pathway / Metabolic

Description:
Cardiolipin (CL) is an important component of the inner mitochondrial membrane where it constitutes about 20% of the total lipid composition. It is essential for the optimal function of numerous enzymes that are involved in mitochondrial energy metabolism (Wikipedia). Cardiolipin biosynthesis occurs mainly in the mitochondria, but there also exists an alternative synthesis route for CDP-diacylglycerol that takes place in the endoplasmic reticulum. This second route may supplement this pathway. All membrane-localized enzymes are coloured dark green in the image. First, dihydroxyacetone phosphate (or glycerone phosphate) from glycolysis is used by the cytosolic enzyme glycerol-3-phosphate dehydrogenase [NAD(+)] to synthesize sn-glycerol 3-phosphate. Second, the mitochondrial outer membrane enzyme glycerol-3-phosphate acyltransferase esterifies an acyl-group to the sn-1 position of sn-glycerol 3-phosphate to form 1-acyl-sn-glycerol 3-phosphate (lysophosphatidic acid or LPA). Third, the enzyme 1-acyl-sn-glycerol-3-phosphate acyltransferase converts LPA into phosphatidic acid (PA or 1,2-diacyl-sn-glycerol 3-phosphate) by esterifying an acyl-group to the sn-2 position of the glycerol backbone. PA is then transferred to the inner mitochondrial membrane to continue cardiolipin synthesis. Fourth, magnesium-dependent phosphatidate cytidylyltransferase catalyzes the conversion of PA into CDP-diacylglycerol. Fifth, CDP-diacylglycerol--glycerol-3-phosphate 3-phosphatidyltransferase synthesizes phosphatidylglycerophosphate (PGP). Sixth, phosphatidylglycerophosphatase and protein-tyrosine phosphatase dephosphorylates PGP to form phosphatidylglycerol (PG). Last, cardiolipin synthase catalyzes the synthesis of cardiolipin by transferring a phosphatidyl group from a second CDP-diacylglycerol to PG. It requires a divalent metal cation cofactor.

Reactions among these elements:
1. Dihydroxyacetone phosphate + NADH => Glycerol 3-phosphate + NAD; catalysed by Glycerol-3-phosphate dehydrogenase [NAD(+)], cytoplasmic (GPD1)
2. CDP-DG(14:0/18:1(9Z)) + Glycerol 3-phosphate => PGP(14:0/18:1(9Z)) + Cytidine monophosphate; catalysed by CDP-diacylglycerol--glycerol-3-phosphate 3-phosphatidyltransferase, mitochondrial
3. Tetradecanoyl-CoA  + Glycerol 3-phosphate => Coenzyme A + LysoPA(14:0/0:0); catalysed by Glycerol-3-phosphate acyltransferase (GPAM), glycerol-3-phosphate acyltransferase
4. LysoPA(14:0/0:0) + Oleoyl-CoA => Coenzyme A + PA(14:0/18:1(9Z)); catalysed by 1-Acyl-sn-glycerol-3-phosphate acyltransferase epsilon

Proteins:
Glycerol-3-phosphate dehydrogenase [NAD(+)], cytoplasmic (GPD1, P21695); 1-Acyl-sn-glycerol-3-phosphate acyltransferase epsilon (AGPAT5, Q9NUQ2); Phosphatidate cytidylyltransferase 2 (CDS2, O95674); CDP-diacylglycerol--glycerol-3-phosphate 3-phosphatidyltransferase, mitochondrial (PGS1, Q32NB8); Phosphatidylglycerophosphatase and protein-tyrosine phosphatase 1 (PTPMT1, Q8WUK0); Cardiolipin synthase (CRLS1, Q9UJA2); Glycerol-3-phosphate acyltransferase

Genes in the diagram:
GPAM

Metabolites:
CDP-DG(14:0/18:1(9Z)); Coenzyme A; Cytidine monophosphate; Cytidine triphosphate; Dihydroxyacetone phosphate; Glycerol 3-phosphate; Hydrogen Ion; LysoPA(14:0/0:0); NAD; NADH; Oleoyl-CoA; PA(14:0/18:1(9Z)); PG(16:0/16:0); PGP(14:0/18:1(9Z)); Phosphate; Pyrophosphate; Tetradecanoyl-CoA ; Water

References:
PMID 16678169, PMID 21173190, PMID 22409430, PMID 18238778, PMID 24549054, PMID 7772607, PMID 14702039, PMID 17974005